One subsystem of Lactobacillus iners SPIN 2503V10-D (Tjmoutinho/Lactobacillus), a genome-scale metabolic model of Lactobacillus iners: 9 reactions and 10 genes.
The model file names no subsystems; reactions are grouped by the subsystem or pathway that their identifiers have in BiGG, VMH, KEGG or MetaCyc, so a group may be only a fragment of its pathway.

reaction | equation | compartment | EC | gene rule | PMID
UDPglucose 4-epimerase | UDP-glucose <-> UDP-galactose | cytosol | 5.1.3.2 | 879296_._3_._peg_._238 | -
sucrose glucohydrolase | H2O + Sucrose -> D-Glucose + D-Fructose | cytosol | 3.2.1.10, 3.2.1.20, 3.2.1.48 | 879296_._3_._peg_._17 | -
D-Galactose 6-phosphate ketol-isomerase | 6-Phospho-D-galactose <-> D-Tagatose 6-phosphate | cytosol | 5.3.1.26 | 879296_._3_._peg_._1088 or 879296_._3_._peg_._1087 | -
UTP:D-Tagatose 6-phosphate 1-phosphotransferase | UTP + D-Tagatose 6-phosphate <-> UDP + H+ + D-Tagatose 1,6-biphosphate | cytosol | 2.7.1.11 | 879296_._3_._peg_._742 or 879296_._3_._peg_._743 | -
CTP:D-Tagatose 6-phosphate 1-phosphotransferase | CTP + D-Tagatose 6-phosphate <-> H+ + CDP + D-Tagatose 1,6-biphosphate | cytosol | 2.7.1.11 | 879296_._3_._peg_._742 or 879296_._3_._peg_._743 | -
ATP:D-tagatose-6-phosphate 1-phosphotransferase | ATP + D-Tagatose 6-phosphate <-> ADP + H+ + D-Tagatose 1,6-biphosphate | cytosol | 2.7.1.11, 2.7.1.144, 2.7.1.56 | 879296_._3_._peg_._1247 or 879296_._3_._peg_._309 or (879296_._3_._peg_._742 or 879296_._3_._peg_._743) | -
ITP:D-Tagatose 6-phosphate 1-phosphotransferase | ITP + D-Tagatose 6-phosphate <-> H+ + IDP + D-Tagatose 1,6-biphosphate | cytosol | 2.7.1.11 | 879296_._3_._peg_._742 or 879296_._3_._peg_._743 | -
D-tagatose 1,6-bisphosphate D-glyceraldehyde-3-phosphate-lyase (glycerone-phosphate-forming) | D-Tagatose 1,6-biphosphate <-> Glycerone-phosphate + Glyceraldehyde3-phosphate | cytosol | 4.1.2.40 | 879296_._3_._peg_._1091 | -
2-dehydro-3-deoxy-D-galactonate-6-phosphate D-glyceraldehyde-3-phosphate-lyase (pyruvate-forming) | 2-Dehydro-3-deoxy-D-galactonate 6-phosphate <-> Pyruvate + Glyceraldehyde3-phosphate | cytosol | 4.1.2.21, 4.1.2.55 | 879296_._3_._peg_._505 | -

Genes: 879296_._3_._peg_._742, 879296_._3_._peg_._743, 879296_._3_._peg_._1247, 879296_._3_._peg_._309, 879296_._3_._peg_._238, 879296_._3_._peg_._1091, 879296_._3_._peg_._17, 879296_._3_._peg_._1088, 879296_._3_._peg_._1087, 879296_._3_._peg_._505

Subsystem: Galactose metabolism